AGORA2 Escherichia coli KTE87: Galactose metabolism
Organism: Escherichia coli KTE87
15 reactions and 25 genes.

1. galactose-6-phosphate isomerase (GAL6PI), EC 5.3.1.26
   6-Phospho-D-galactose ⇌ D-Tagatose 6-phosphate  (cytosol)
   Genes: A1W7_RS21930 or WP_000151731.1

2. Galactitol-1-phosphate dehydrogenase (GLTPD), EC 1.1.1.251
   Galactitol 1-phosphate + NAD+ ⇌ H+ + NADH + D-Tagatose 6-phosphate  (cytosol)
   Genes: (WP_000844230.1 or A1W7_RS11100) or (WP_000844230.1 or A1W7_RS11100)

3. galactonate dehydratase (GALCTND), EC 4.2.1.6
   D-Galactonate → 2-Dehydro-3-deoxy-D-galactonate + H2O  (cytosol)
   Genes: A1W7_RS02680 or A1W7_RS02680

4. 2-dehydro-3-deoxygalactonokinase (DDGALK), EC 2.7.1.58
   2-Dehydro-3-deoxy-D-galactonate + ATP → 2-Dehydro-3-deoxy-D-galactonate 6-phosphate + ADP + H+  (cytosol)
   Genes: A1W7_RS02670 or A1W7_RS01910

5. 2-dehydro-3-deoxy-6-phosphogalactonate aldolase (DDPGALA), EC 4.1.2.21
   2-Dehydro-3-deoxy-D-galactonate 6-phosphate ⇌ Glyceraldehyde 3-phosphate + Pyruvate  (cytosol)
   Genes: (A1W7_RS01915 or A1W7_RS02675) or A1W7_RS06015

6. Tagatose-bisphosphate aldolase (TGBPA), EC 4.1.2.40
   D-Tagatose 1,6-biphosphate ⇌ Dihydroxyacetone phosphate + Glyceraldehyde 3-phosphate  (cytosol)
   Genes: A1W7_RS05655

7. galactitol-1-phosphate:NAD+ oxidoreductase (GTLPOR)
   Galactitol 1-phosphate + NAD+ ⇌ L-Tagatose 6-phosphate + NADH  (cytosol)
   Genes: A1W7_RS11100 or WP_000844230.1

8. 3-Ketolactose galactohydrolase (KLGH)
   3-Ketolactose + H2O ⇌ 3-Keto-beta-D-galactose + beta D-glucose  (cytosol)
   Genes: A1W7_RS19790 or WP_000177874.1

9. b-galactosidase (LACZ), EC 3.2.1.23
   H2O + Lactose → D-Galactose + D-glucose  (cytosol)
   Genes: (A1W7_RS19790 or WP_000177874.1) or (WP_000177874.1 or A1W7_RS19790)

10. Galactokinase (GALK), EC 2.7.1.6
   ATP + D-Galactose → ADP + D-galactopyranose 1-phosphate + H+  (cytosol)
   Genes: A1W7_RS18125 or WP_000053414.1

11. Galactose-1-Phosphate Uridylyltransferase (GALT), EC 2.7.7.10, 2.7.7.64
   D-galactopyranose 1-phosphate + H+ + UTP ⇌ Diphosphate + UDP-D-galactose(2-)  (cytosol)
   Genes: WP_000191503.1 or A1W7_RS18120

12. UDPglucose 4-Epimerase (UDPG4E), EC 5.1.3.2
   UDPglucose ⇌ UDP-D-galactose(2-)  (cytosol)
   Genes: A1W7_RS11360 or A1W7_RS18115 or WP_001265443.1

13. UDPglucose-Hexose-1-Phosphate Uridylyltransferase (UGLT), EC 2.7.7.12
   D-galactopyranose 1-phosphate + UDPglucose ⇌ D-Glucose 1-phosphate + UDP-D-galactose(2-)  (cytosol)

14. UTP-Glucose-1-Phosphate Uridylyltransferase (GALU), EC 2.7.7.9
   D-Glucose 1-phosphate + H+ + UTP ⇌ Diphosphate + UDPglucose  (cytosol)
   Genes: WP_000718995.1 or WP_000183060.1 or A1W7_RS11330 or A1W7_RS15655

15. 1,4-Lactone hydroxyacylhydrolase (LHAH)
   1,4-Lactone + H2O ⇌ 4-Hydroxyacid + H+  (cytosol)
   Genes: WP_000635528.1

Genes: A1W7_RS02670, A1W7_RS01910, A1W7_RS01915, A1W7_RS02675, A1W7_RS06015, A1W7_RS21930, WP_000151731.1, A1W7_RS02680, A1W7_RS18125, WP_000053414.1, WP_000191503.1, A1W7_RS18120, WP_000718995.1, WP_000183060.1, A1W7_RS11330, A1W7_RS15655, WP_000844230.1, A1W7_RS11100, A1W7_RS19790, WP_000177874.1, WP_000635528.1, A1W7_RS05655, A1W7_RS11360, A1W7_RS18115, WP_001265443.1